# 2-Oxocarboxylic acid metabolism - Phnomibacter ginsenosidimutans
KEGG pathway fls01210
Organism: Phnomibacter ginsenosidimutans (Prokaryotes > Bacteria > Bacteroidota > Phnomibacter)
Derived from the reference map by orthology, which does not show that the pathway is active here.
Only part of this genome's gene assignments is listed here.
Class: Pathway map

2-Oxocarboxylic acids, also called 2-oxo acids and alpha-keto acids, are the most elementary set of metabolites that includes pyruvate (2-oxopropanoate), 2-oxobutanoate, oxaloacetate (2-oxosuccinate) and 2-oxoglutarate. This diagram illustrates the architecture of chain extension and modification reaction modules for 2-oxocarboxylic acids. The chain extension module RM001 is a tricarboxylic pathway where acetyl-CoA derived carbon is used to extend the chain length by one. The chain modification modules RM002 (including RM032) and RM033, together with a reductive amination step (RC00006 or RC00036), generate basic and branched-chain amino acids, respectively. The modification module RM030 is used in the biosynthesis of glucosinolates, a class of plant secondary metabolites, for conversion to oxime followed by addition of thio-glucose moiety. Furthermore, the chain extension from 2-oxoadipate to 2-oxosuberate is followed by coenzyme B biosynthesis in methonogenic archaea.

## Valine/isoleucine biosynthesis, pyruvate => valine / 2-oxobutanoate => isoleucine (module M00019, complete in this genome)
Step 1: Pyruvate => (S)-2-Acetolactate. (S)-2-Acetolactate + CO2 <=> 2 Pyruvate (R00226, EC 2.2.1.6). Catalysed by acetolactate synthase I/II/III large subunit: ilvB (GLV81_11970); acetolactate synthase I/III small subunit: ilvN (GLV81_11975).
Step 2: (S)-2-Acetolactate <=> 3-Hydroxy-3-methyl-2-oxobutanoic acid (R05071, EC 1.1.1.86). Catalysed by ketol-acid reductoisomerase: ilvC (GLV81_11980).
Step 3: 3-Hydroxy-3-methyl-2-oxobutanoic acid => (R)-2,3-Dihydroxy-3-methylbutanoate. (R)-2,3-Dihydroxy-3-methylbutanoate + NADP+ <=> 3-Hydroxy-3-methyl-2-oxobutanoic acid + NADPH + H+ (R04440, EC 1.1.1.86). Catalysed by ketol-acid reductoisomerase: ilvC.
* Alternative to steps 2-3: (S)-2-Acetolactate => (R)-2,3-Dihydroxy-3-methylbutanoate. (R)-2,3-Dihydroxy-3-methylbutanoate + NADP+ <=> (S)-2-Acetolactate + NADPH + H+ (R04439, EC 1.1.1.86). Catalysed by ketol-acid reductoisomerase: ilvC.
Step 4: (R)-2,3-Dihydroxy-3-methylbutanoate => 3-Methyl-2-oxobutanoic acid. (R)-2,3-Dihydroxy-3-methylbutanoate <=> 3-Methyl-2-oxobutanoic acid + H2O (R04441, EC 4.2.1.9). Catalysed by dihydroxy-acid dehydratase: ilvD (GLV81_11965).
Step 5: 3-Methyl-2-oxobutanoic acid <=> L-Valine. L-Valine + 2-Oxoglutarate <=> 3-Methyl-2-oxobutanoic acid + L-Glutamate (R01214, EC 2.6.1.42). Catalysed by branched-chain amino acid aminotransferase: GLV81_11960, GLV81_13975, GLV81_15205.
Step 6: New starting compound: 2-Oxobutanoate => (S)-2-Aceto-2-hydroxybutanoate. Pyruvate + 2-Oxobutanoate <=> (S)-2-Aceto-2-hydroxybutanoate + CO2 (R08648, EC 2.2.1.6). Catalysed by acetolactate synthase I/II/III large subunit: ilvB; acetolactate synthase I/III small subunit: ilvN.
Step 7: (S)-2-Aceto-2-hydroxybutanoate <=> (R)-3-Hydroxy-3-methyl-2-oxopentanoate (R05069, EC 1.1.1.86). Catalysed by ketol-acid reductoisomerase: ilvC.
Step 8: (R)-3-Hydroxy-3-methyl-2-oxopentanoate => (R)-2,3-Dihydroxy-3-methylpentanoate. (R)-2,3-Dihydroxy-3-methylpentanoate + NADP+ <=> (R)-3-Hydroxy-3-methyl-2-oxopentanoate + NADPH + H+ (R05068, EC 1.1.1.86). Catalysed by ketol-acid reductoisomerase: ilvC.
Step 9: (R)-2,3-Dihydroxy-3-methylpentanoate => (S)-3-Methyl-2-oxopentanoic acid. (R)-2,3-Dihydroxy-3-methylpentanoate <=> (S)-3-Methyl-2-oxopentanoic acid + H2O (R05070, EC 4.2.1.9). Catalysed by dihydroxy-acid dehydratase: ilvD.
Step 10: (S)-3-Methyl-2-oxopentanoic acid <=> L-Isoleucine. L-Isoleucine + 2-Oxoglutarate <=> (S)-3-Methyl-2-oxopentanoic acid + L-Glutamate (R02199, EC 2.6.1.42). Catalysed by branched-chain amino acid aminotransferase: GLV81_11960, GLV81_13975, GLV81_15205.

## Pyruvate oxidation, pyruvate => acetyl-CoA (module M00307, complete in this genome)
Step 1: Pyruvate + Thiamin diphosphate => 2-(alpha-Hydroxyethyl)thiamine diphosphate. Pyruvate + Thiamin diphosphate <=> 2-(alpha-Hydroxyethyl)thiamine diphosphate + CO2 (R00014, EC 1.2.4.1, 2.2.1.6). Catalysed by pyruvate dehydrogenase E1 component subunit alpha: pdhA (GLV81_14425); pyruvate dehydrogenase E1 component subunit beta: GLV81_14525; acetolactate synthase I/II/III large subunit: ilvB; acetolactate synthase I/III small subunit: ilvN.
Step 2: 2-(alpha-Hydroxyethyl)thiamine diphosphate + Enzyme N6-(lipoyl)lysine <=> [Dihydrolipoyllysine-residue acetyltransferase] S-acetyldihydrolipoyllysine + Thiamin diphosphate (R03270, EC 1.2.4.1). Catalysed by pyruvate dehydrogenase E1 component subunit alpha: pdhA; pyruvate dehydrogenase E1 component subunit beta: GLV81_14525.
Step 3: [Dihydrolipoyllysine-residue acetyltransferase] S-acetyldihydrolipoyllysine => Acetyl-CoA + Enzyme N6-(dihydrolipoyl)lysine. Reaction R02569.
* Alternative to steps 1-3: Pyruvate => Acetyl-CoA. Pyruvate + CoA + NAD+ <=> Acetyl-CoA + CO2 + NADH + H+ (R00209, EC 1.2.1.104). Catalysed by pyruvate dehydrogenase E1 component subunit alpha: pdhA; pyruvate dehydrogenase E1 component subunit beta: GLV81_14525. Alternatively: 2 Reduced ferredoxin + Acetyl-CoA + CO2 + 2 H+ <=> 2 Oxidized ferredoxin + Pyruvate + CoA (R01196, EC 1.2.7.1, 1.2.7.11). Catalysed by 2-oxoglutarate/2-oxoacid ferredoxin oxidoreductase subunit alpha: GLV81_15750; 2-oxoglutarate/2-oxoacid ferredoxin oxidoreductase subunit beta: GLV81_18760; pyruvate-ferredoxin/flavodoxin oxidoreductase: nifJ (GLV81_15455). Alternatively: Pyruvate + CoA + Oxidized flavodoxin <=> Acetyl-CoA + CO2 + Reduced flavodoxin (R10866, EC 1.2.8.1). Catalysed by pyruvate-ferredoxin/flavodoxin oxidoreductase: nifJ.
Step 4: Enzyme N6-(dihydrolipoyl)lysine => Enzyme N6-(lipoyl)lysine. Reaction R07618.

## Citrate cycle, first carbon oxidation, oxaloacetate => 2-oxoglutarate (module M00010, partly present)
Step 1: Oxaloacetate + Acetyl-CoA => Citrate. Reaction R00351.
Step 2: Citrate => Isocitrate. Citrate <=> cis-Aconitate + H2O (R01325, EC 4.2.1.3). Catalysed by aconitate hydratase: GLV81_06070. Then: Isocitrate <=> cis-Aconitate + H2O (R01900, EC 4.2.1.3). Catalysed by aconitate hydratase: GLV81_06070. Alternatively: Citrate <=> Isocitrate (R01324, EC 4.2.1.3). Catalysed by aconitate hydratase: GLV81_06070.
Step 3: Isocitrate => 2-Oxoglutarate. Isocitrate + NADP+ <=> Oxalosuccinate + NADPH + H+ (R01899, EC 1.1.1.42). Catalysed by isocitrate dehydrogenase: GLV81_05735, GLV81_15290. Then: Oxalosuccinate <=> 2-Oxoglutarate + CO2 (R00268, EC 1.1.1.42). Catalysed by isocitrate dehydrogenase: GLV81_05735, GLV81_15290. Alternatively: Isocitrate + NADP+ <=> 2-Oxoglutarate + CO2 + NADPH + H+ (R00267, EC 1.1.1.42). Catalysed by isocitrate dehydrogenase: GLV81_05735, GLV81_15290.

## Ornithine biosynthesis, glutamate => ornithine (module M00028, partly present)
Step 1: L-Glutamate => N-Acetyl-L-glutamate. Reaction R00259.
Step 2: N-Acetyl-L-glutamate => N-Acetyl-L-glutamate 5-phosphate. ATP + N-Acetyl-L-glutamate <=> ADP + N-Acetyl-L-glutamate 5-phosphate (R02649, EC 2.7.2.8). Catalysed by acetylglutamate kinase: argB (GLV81_14675).
Step 3: N-Acetyl-L-glutamate 5-phosphate => N-Acetyl-L-glutamate 5-semialdehyde. N-Acetyl-L-glutamate 5-semialdehyde + Orthophosphate + NADP+ <=> N-Acetyl-L-glutamate 5-phosphate + NADPH + H+ (R03443, EC 1.2.1.38). Catalysed by N-acetyl-gamma-glutamyl-phosphate reductase: GLV81_14690.
Step 4: N-Acetyl-L-glutamate 5-semialdehyde => N-Acetylornithine. N-Acetylornithine + 2-Oxoglutarate <=> N-Acetyl-L-glutamate 5-semialdehyde + L-Glutamate (R02283, EC 2.6.1.11). Catalysed by acetylornithine/N-succinyldiaminopimelate aminotransferase: GLV81_14685.
Step 5: N-Acetylornithine => L-Ornithine. N-Acetylornithine + H2O <=> Acetate + L-Ornithine (R00669, EC 3.5.1.16). Catalysed by acetylornithine deacetylase: GLV81_14665.

## Leucine biosynthesis, 2-oxoisovalerate => 2-oxoisocaproate (module M00432, partly present)
Step 1: 3-Methyl-2-oxobutanoic acid + Acetyl-CoA => alpha-Isopropylmalate. alpha-Isopropylmalate + CoA <=> Acetyl-CoA + 3-Methyl-2-oxobutanoic acid + H2O (R01213, EC 2.3.3.13). Catalysed by 2-isopropylmalate synthase: GLV81_11950.
Step 2: alpha-Isopropylmalate => (2R,3S)-3-Isopropylmalate. alpha-Isopropylmalate <=> 2-Isopropylmaleate + H2O (R03968, EC 4.2.1.33). Catalysed by 3-isopropylmalate/(R)-2-methylmalate dehydratase small subunit: leuD (GLV81_02050). Then: (2R,3S)-3-Isopropylmalate <=> 2-Isopropylmaleate + H2O (R04001, EC 4.2.1.33). Catalysed by 3-isopropylmalate/(R)-2-methylmalate dehydratase small subunit: leuD.
Step 3: (2R,3S)-3-Isopropylmalate => 4-Methyl-2-oxopentanoate. (2R,3S)-3-Isopropylmalate + NAD+ <=> (2S)-2-Isopropyl-3-oxosuccinate + NADH + H+ (R04426, EC 1.1.1.85). Catalysed by 3-isopropylmalate dehydrogenase: leuB (GLV81_02060), leuB (GLV81_11955). Then: 4-Methyl-2-oxopentanoate + CO2 <=> (2S)-2-Isopropyl-3-oxosuccinate (R01652). Non-enzymatic.

## Further reactions
* (R)-2-Methylmalate => 2-Methylmaleate. (R)-2-Methylmalate <=> 2-Methylmaleate + H2O (R03896, EC 4.2.1.35). Catalysed by 3-isopropylmalate/(R)-2-methylmalate dehydratase small subunit: leuD.
* 2-Methylmaleate => D-erythro-3-Methylmalate. 2-Methylmaleate + H2O <=> D-erythro-3-Methylmalate (R03898, EC 4.2.1.35). Catalysed by 3-isopropylmalate/(R)-2-methylmalate dehydratase small subunit: leuD.
* D-erythro-3-Methylmalate => 2-Oxobutanoate. 2-Oxobutanoate + CO2 + NADH + H+ <=> D-erythro-3-Methylmalate + NAD+ (R00994, EC 1.1.1.85). Catalysed by 3-isopropylmalate dehydrogenase: leuB.
* L-Aspartate => 4-Phospho-L-aspartate. ATP + L-Aspartate <=> ADP + 4-Phospho-L-aspartate (R00480, EC 2.7.2.4). Catalysed by aspartate kinase: GLV81_08590, GLV81_10680.
* 4-Phospho-L-aspartate => L-Aspartate 4-semialdehyde. L-Aspartate 4-semialdehyde + Orthophosphate + NADP+ <=> 4-Phospho-L-aspartate + NADPH + H+ (R02291, EC 1.2.1.11). Catalysed by aspartate-semialdehyde dehydrogenase: GLV81_01150.
* Links 2-Oxoglutarate + L-Phenylalanine and L-Glutamate + Phenylpyruvate. L-Phenylalanine + 2-Oxoglutarate <=> Phenylpyruvate + L-Glutamate (R00694, EC 2.6.1.1). Catalysed by aspartate aminotransferase: GLV81_04180, GLV81_08665.
* Links 2-Oxoglutarate + L-Tyrosine and L-Glutamate + 3-(4-Hydroxyphenyl)pyruvate. L-Tyrosine + 2-Oxoglutarate <=> 3-(4-Hydroxyphenyl)pyruvate + L-Glutamate (R00734, EC 2.6.1.1). Catalysed by aspartate aminotransferase: GLV81_04180, GLV81_08665.
* 2-Oxoglutarate => Succinyl-CoA. 2 Reduced ferredoxin + Succinyl-CoA + CO2 + 2 H+ <=> 2 Oxidized ferredoxin + 2-Oxoglutarate + CoA (R01197, EC 1.2.7.11, 1.2.7.3). Catalysed by 2-oxoglutarate/2-oxoacid ferredoxin oxidoreductase subunit alpha: GLV81_15750; 2-oxoglutarate/2-oxoacid ferredoxin oxidoreductase subunit beta: GLV81_18760.
* 2-Oxoglutarate => Succinyl-CoA. 2-Oxoglutarate + CoA + NAD+ <=> Succinyl-CoA + CO2 + NADH + H+ (R08549, EC 1.2.1.105). Catalysed by 2-oxoglutarate dehydrogenase E1 component: GLV81_04455; 2-oxoglutarate dehydrogenase E2 component (dihydrolipoamide succinyltransferase): GLV81_11880.
* 2-Oxoadipate => Glutaryl-CoA. 2-Oxoadipate + CoA + NAD+ <=> Glutaryl-CoA + CO2 + NADH + H+ (R01933, EC 1.2.1.-). Catalysed by 2-oxoglutarate dehydrogenase E2 component (dihydrolipoamide succinyltransferase): GLV81_11880.
* 3-Methyl-2-oxobutanoic acid => 2-Methylpropanoyl-CoA. 3-Methyl-2-oxobutanoic acid + CoA + NAD+ <=> 2-Methylpropanoyl-CoA + CO2 + NADH + H+ (R01210, EC 1.2.1.25). Catalysed by 2-oxoisovalerate dehydrogenase E1 component: GLV81_16135.
* 2-Oxobutanoate <=> (S)-2-Aminobutanoate. (S)-2-Aminobutanoate + 2-Oxoglutarate <=> 2-Oxobutanoate + L-Glutamate (R10991, EC 2.6.1.42). Catalysed by branched-chain amino acid aminotransferase: GLV81_11960, GLV81_13975, GLV81_15205.
* (S)-3-Methyl-2-oxopentanoic acid => (S)-2-Methylbutanoyl-CoA. (S)-3-Methyl-2-oxopentanoic acid + CoA + NAD+ <=> (S)-2-Methylbutanoyl-CoA + CO2 + NADH + H+ (R03171, EC 1.2.1.25). Catalysed by 2-oxoisovalerate dehydrogenase E1 component: GLV81_16135.
* Oxaloacetate <=> L-Aspartate. L-Aspartate + 2-Oxoglutarate <=> Oxaloacetate + L-Glutamate (R00355, EC 2.6.1.1). Catalysed by aspartate aminotransferase: GLV81_04180, GLV81_08665.
* alpha-Isopropylmalate => (2R,3S)-3-Isopropylmalate. (2R,3S)-3-Isopropylmalate <=> alpha-Isopropylmalate (R10170, EC 4.2.1.33). Catalysed by 3-isopropylmalate/(R)-2-methylmalate dehydratase small subunit: leuD.
* (2R,3S)-3-Isopropylmalate => 4-Methyl-2-oxopentanoate. (2R,3S)-3-Isopropylmalate + NAD+ <=> 4-Methyl-2-oxopentanoate + CO2 + NADH + H+ (R10052, EC 1.1.1.85). Catalysed by 3-isopropylmalate dehydrogenase: leuB.
* 4-Methyl-2-oxopentanoate <=> L-Leucine. L-Leucine + 2-Oxoglutarate <=> 4-Methyl-2-oxopentanoate + L-Glutamate (R01090, EC 2.6.1.42). Catalysed by branched-chain amino acid aminotransferase: GLV81_11960, GLV81_13975, GLV81_15205.
* 4-Methyl-2-oxopentanoate => 3-Methylbutanoyl-CoA. 4-Methyl-2-oxopentanoate + CoA + NAD+ <=> 3-Methylbutanoyl-CoA + CO2 + NADH + H+ (R01651, EC 1.2.1.25). Catalysed by 2-oxoisovalerate dehydrogenase E1 component: GLV81_16135.
* Links 2-Oxo-5-methylthiopentanoic acid and Homomethionine. 2-Oxo-5-methylthiopentanoic acid + L-Amino acid <=> Homomethionine + 2-Oxo acid (R08622, EC 2.6.1.-). Catalysed by branched-chain amino acid aminotransferase: GLV81_11960, GLV81_13975, GLV81_15205.
* Links 2-Oxo-6-methylthiohexanoic acid and Dihomomethionine. 2-Oxo-6-methylthiohexanoic acid + L-Amino acid <=> Dihomomethionine + 2-Oxo acid (R08626, EC 2.6.1.-). Catalysed by branched-chain amino acid aminotransferase: GLV81_11960, GLV81_13975, GLV81_15205.

## Modules complete in this genome
* Valine/isoleucine biosynthesis, pyruvate => valine / 2-oxobutanoate => isoleucine (M00019)
* Citrate cycle, second carbon oxidation, 2-oxoglutarate => oxaloacetate (M00011)
* Pyruvate oxidation, pyruvate => acetyl-CoA (M00307)
